bin26.fa_assembly.RAST.mdl (vicru93/Community-scale-metabolic-modelling-in-AD): Arginine and proline metabolism
Organism: an organism or community that the file does not name
14 reactions and 15 genes.
The model file names no subsystems; reactions are grouped by the subsystem or pathway that their identifiers have in BiGG, VMH, KEGG or MetaCyc, so a group may be only a fragment of its pathway.

- Acetyl-CoA + L-Glutamate → CoA + H+ + N-Acetyl-L-glutamate in the cytosol. Acetyl-CoA:L-glutamate N-acetyltransferase (EC 2.3.1.1), encoded by bin26.fa_assembly.RAST.CDS.543 and bin26.fa_assembly.RAST.CDS.204_mRNA and bin26.fa_assembly.RAST.CDS.81_mRNA and bin26.fa_assembly.RAST.CDS.204 and bin26.fa_assembly.RAST.CDS.543_mRNA and bin26.fa_assembly.RAST.CDS.81. Rhea 24295; KEGG R00259; MetaNetX MNXR95259.
- H2O + L-Arginine → NH3 + Citrulline in the cytosol. L-Arginine iminohydrolase (EC 3.5.3.6), encoded by bin26.fa_assembly.RAST.CDS.1511_mRNA and bin26.fa_assembly.RAST.CDS.1511. Rhea 19600; KEGG R00552; MetaNetX MNXR141840, MNXR95941.
- L-Arginine + H+ → CO2 + Agmatine in the cytosol. L-arginine carboxy-lyase (agmatine-forming) (EC 4.1.1.19), encoded by bin26.fa_assembly.RAST.CDS.115. Rhea 17644; KEGG R00566; MetaNetX MNXR95940.
- H2O + NADP + 4-Aminobutanal → NADPH + 2 H+ + GABA in the cytosol. 4-Aminobutyraldehyde:NAD+ oxidoreductase (EC 1.2.1.3), encoded by bin26.fa_assembly.RAST.CDS.1358_mRNA and bin26.fa_assembly.RAST.CDS.1358. Rhea 30806; KEGG R01986; MetaNetX MNXR94991.
- H2O + NAD + 4-Aminobutanal → NADH + 2 H+ + GABA in the cytosol. 4-aminobutanal:NAD+ 1-oxidoreductase (EC 1.2.1.-, 1.2.1.3, 1.2.1.19), encoded by bin26.fa_assembly.RAST.CDS.1358_mRNA and bin26.fa_assembly.RAST.CDS.1358. Rhea 19106, 19108; KEGG R02549; MetaNetX MNXR95191.
- H+ + (2S)-2-amino-5-[(3-aminopropyl)amino]pentanoate → CO2 + Spermidine in the cytosol. carboxyspermidine carboxy-lyase (spermidine-forming) (EC 4.1.1.96, 4.1.1.-), encoded by bin26.fa_assembly.RAST.CDS.1826_mRNA and bin26.fa_assembly.RAST.CDS.1826. Rhea 34098, 34096; KEGG R09081; MetaNetX MNXR96935.
- Phosphocreatine → Phosphate + Creatinine in the cytosol. rxn05129, no gene assigned. KEGG R07420; MetaNetX MNXR111061.
- ATP + L-Glutamate → L-Glutamyl 5-phosphate + ADP in the cytosol. ATP:L-glutamate 5-phosphotransferase (EC 2.7.2.11), no gene assigned. Rhea 14878, 14880; KEGG R00239; MetaNetX MNXR100277.
- NADPH + H+ + L-Glutamyl 5-phosphate → NADP + Phosphate + L-Glutamate5-semialdehyde in the cytosol. L-glutamate-5-semialdehyde:NADP+ 5-oxidoreductase (phosphorylating) (EC 1.2.1.41), no gene assigned. Rhea 19543, 19544; KEGG R03313; MetaNetX MNXR99896.
- L-Glutamate5-semialdehyde → H2O + H+ + 1-Pyrroline-5-carboxylate in the cytosol. L-glutamate 5-semialdehyde dehydratase (spontaneous), no gene assigned. Rhea 28237; KEGG R03314; MetaNetX MNXR139188, MNXR99897.
- NADH + 2 H+ + 1-Pyrroline-5-carboxylate → NAD + L-Proline in the cytosol. L-Proline:NAD+ 5-oxidoreductase (EC 1.5.1.2), no gene assigned. Rhea 14108; KEGG R01248; MetaNetX MNXR139029, MNXR102303.
- L-Glutamate + L-Glutamate5-semialdehyde → 2-Oxoglutarate + Ornithine in the cytosol. L-Ornithine:2-oxo-acid aminotransferase (EC 2.6.1.13), no gene assigned. Rhea 25163; KEGG R00667; MetaNetX MNXR102220.
- Ornithine + H+ → CO2 + Putrescine in the cytosol. L-ornithine carboxy-lyase (putrescine-forming) (EC 4.1.1.17), encoded by bin26.fa_assembly.RAST.CDS.115. Rhea 22965, 22967; KEGG R00670; MetaNetX MNXR102209.
- Ornithine + Carbamoylphosphate → Phosphate + H+ + Citrulline in the cytosol. Carbamoyl-phosphate:L-ornithine carbamoyltransferase (EC 2.1.3.3), encoded by bin26.fa_assembly.RAST.CDS.1512 and bin26.fa_assembly.RAST.CDS.1512_mRNA. Rhea 19516; KEGG R01398; MetaNetX MNXR141874, MNXR102137.

Genes: bin26.fa_assembly.RAST.CDS.543, bin26.fa_assembly.RAST.CDS.204_mRNA, bin26.fa_assembly.RAST.CDS.81_mRNA, bin26.fa_assembly.RAST.CDS.204, bin26.fa_assembly.RAST.CDS.543_mRNA, bin26.fa_assembly.RAST.CDS.81, bin26.fa_assembly.RAST.CDS.115, bin26.fa_assembly.RAST.CDS.1511_mRNA, bin26.fa_assembly.RAST.CDS.1511, bin26.fa_assembly.RAST.CDS.1358_mRNA, bin26.fa_assembly.RAST.CDS.1358, bin26.fa_assembly.RAST.CDS.1512, bin26.fa_assembly.RAST.CDS.1512_mRNA, bin26.fa_assembly.RAST.CDS.1826_mRNA, bin26.fa_assembly.RAST.CDS.1826